Organism: Rattus norvegicus
Category: Metabolic
Propagated by homology from PW019418

Description:
A triglyceride (TG, triacylglycerol, TAG, or triacylglyceride) is an ester derived from glycerol and three fatty acids. Triglycerides are the main constituents of body fat in humans and other animals, as well as vegetable fat. They are also present in the blood to enable the bidirectional transference of adipose fat and blood glucose from the liver, and are a major component of human skin oils (Wikipedia). De novo biosynthesis of triglycerides is also known as the phosphatidic acid pathway, and it is mainly associated with the liver and adipose tissue. All membrane-localized enzymes are coloured dark green in the image. First, dihydroxyacetone phosphate (or glycerone phosphate) from glycolysis is used by the cytosolic enzyme glycerol-3-phosphate dehydrogenase [NAD(+)] to synthesize sn-glycerol 3-phosphate. Second, the mitochondrial outer membrane enzyme glycerol-3-phosphate acyltransferase esterifies an acyl-group to the sn-1 position of sn-glycerol 3-phosphate to form 1-acyl-sn-glycerol 3-phosphate (lysophosphatidic acid or LPA). The next three steps are localized to the endoplasmic reticulum membrane. The enzyme 1-acyl-sn-glycerol-3-phosphate acyltransferase converts LPA into phosphatidic acid (1,2-diacyl-sn-glycerol 3-phosphate) by esterifying an acyl-group to the sn-2 position of the glycerol backbone. Next, magnesium-dependent phosphatidate phosphatase catalyzes the conversion of phosphatidic acid into diacylglycerol. Last, the enzyme diacylglycerol O-acyltransferase synthesizes triacylglycerol from diacylglycerol and a fatty acyl-CoA.

Reactions:
1. NADH + Dihydroxyacetone phosphate + Hydrogen Ion => NAD + Glycerol 3-phosphate; catalysed by Glycerol-3-phosphate dehydrogenase [NAD(+)], cytoplasmic (Gpd1l)
2. Stearoyl-CoA + Glycerol 3-phosphate => Coenzyme A + LPA(18:0/0:0); catalysed by Glycerol-3-phosphate acyltransferase 2, mitochondrial (Gpat2)
3. Transport: LPA(18:0/0:0) [Mitochondrial Outer Membrane] => LPA(18:0/0:0) [Endoplasmic Reticulum Membrane]
4. LPA(18:0/0:0) + Erucoyl-CoA => Coenzyme A + PA(18:0/22:1(13Z)); catalysed by 1-acylglycerol-3-phosphate O-acyltransferase 1
5. Water + PA(18:0/22:1(13Z)) => DG(18:0/22:1(13Z)/0:0) + Phosphate; catalysed by Lipin 2
6. Nervonoyl-CoA + DG(18:0/22:1(13Z)/0:0) => Coenzyme A + TG(18:0/22:1(13Z)/24:1(15Z)); catalysed by Diacylglycerol O-acyltransferase (Dgat1)

Linked pathways:
Glycolysis via Dihydroxyacetone phosphate

Proteins:
Glycerol-3-phosphate dehydrogenase [NAD(+)] (Gpd1l, D3ZAP9); Glycerol-3-phosphate acyltransferase 2, mitochondrial (Gpat2, D3ZI76); 1-acylglycerol-3-phosphate O-acyltransferase 1; Lipin 2; Diacylglycerol O-acyltransferase 1 (Dgat1, Q9ERM3)

Metabolites:
Coenzyme A; DG(18:0/22:1(13Z)/0:0); Dihydroxyacetone phosphate; Erucoyl-CoA; Glycerol 3-phosphate; Hydrogen Ion; LPA(18:0/0:0); NAD; NADH; Nervonoyl-CoA; PA(18:0/22:1(13Z)); Phosphate; Stearoyl-CoA; TG(18:0/22:1(13Z)/24:1(15Z)); Water

Pathway: De Novo Triacylglycerol Biosynthesis TG(18:0/22:1(13Z)/24:1(15Z)) (SMP0090089, PW091109)